lipid IVA biosynthesis in an organism or community that the file does not name
Subsystem of output_pathwaytools_HS (PaulineGHG/aucomana), a genome-scale metabolic model of an organism or community that the file does not name. It holds 6 reactions and 6 genes.

- UDP-N-acetyl-α-D-glucosamine + a (3R)-3-hydroxytetradecanoyl-[acp] -> UDP-3-O-[(3R)-3-hydroxymyristoyl]-N-acetyl-α-D-glucosamine + a soluble [acyl-carrier protein] in the cytosol. acyl-[acyl-carrier-protein]-UDP-N- acetylglucosamine O-acyltransferase, encoded by CP000802_1_0184.
- UDP-3-O-[(3R)-3-hydroxymyristoyl]-N-acetyl-α-D-glucosamine + H2O -> UDP-3-O-(3-hydroxymyristoyl)-α-D-glucosamine + acetate in the cytosol. UDP-3-O-[3-hydroxymyristoyl] N-acetylglucosamine deacetylase, encoded by CP000802_1_0102.
- a (3R)-3-hydroxytetradecanoyl-[acp] + UDP-3-O-(3-hydroxymyristoyl)-α-D-glucosamine -> UDP-2-N,3-O-bis[(3R)-3-hydroxytetradecanoyl]-α-D-glucosamine + a soluble [acyl-carrier protein] + H+ in the cytosol. UDP-3-O-[3-hydroxymyristoyl] glucosamine N-acyltransferase, encoded by CP000802_1_0182.
- lipid X (E. coli) + UDP-2-N,3-O-bis[(3R)-3-hydroxytetradecanoyl]-α-D-glucosamine -> H+ + lipid A disaccharide (E. coli) + UDP in the cytosol. lipid-A-disaccharide synthase, encoded by CP000802_1_0185.
- lipid A disaccharide (E. coli) + ATP -> H+ + lipid IVA (E. coli) + ADP in the cytosol. tetraacyldisaccharide 4'-kinase, encoded by CP000802_1_1018.
- H2O + UDP-2-N,3-O-bis[(3R)-3-hydroxytetradecanoyl]-α-D-glucosamine -> 2 H+ + lipid X (E. coli) + UMP in the cytosol. UDP-2,3-diacylglucosamine hydrolase, encoded by CP000802_1_0599.

Genes: CP000802_1_0185, CP000802_1_0599, CP000802_1_1018, CP000802_1_0102, CP000802_1_0182, CP000802_1_0184